Cardiolipin Biosynthesis CL(14:1(11Z)/14:1(11Z)/16:1(9Z)/18:1(11Z)) (PW009427)

Organism: Saccharomyces cerevisiae S288C
Source: YMDB

Proteins
Probable 1-acyl-sn-glycerol-3-phosphate acyltransferase (SLC1, YDL052C, P33333); Glycerol-3-phosphate O-acyltransferase 1 (GPT1, YBL011W, P32784); Glycerol-3-phosphate O-acyltransferase 2 (GPT2, YKR067W, P36148); Lysophospholipid acyltransferase (ALE1, YOR175C, Q08548); CDP-diacylglycerol--glycerol-3-phosphate 3-phosphatidyltransferase (PGS1, YCL004W, P25578); Phosphatidate cytidylyltransferase (CDS1, YBR029C, P38221); Cardiolipin synthase (CRD1, YDL142C, Q07560); Lipase 5 (TGL5, YOR081C, Q12043); Lipase 4 (TGL4, YKR089C, P36165); Phosphatidylglycerophosphatase GEP4, mitochondrial (GEP4, YHR100C, P38812); Taz1p (N1NWI7); Cld1p (N1P9W4); Mitochondrial distribution and morphology protein 35 (MDM35, YKL053C-A, O60200); Mitochondrial distribution and morphology protein 10 (MDM10, YAL010C, P18409); Maintenance of mitochondrial morphology protein 1 (MMM1, YLL006W, P41800); Mitochondrial distribution and morphology protein 34 (MDM34, YGL219C, P53083); Phosphatidate cytidylyltransferase, mitochondrial (TAM41, YGR046W, P53230); Protein UPS1, mitochondrial (UPS1, YLR193C, Q05776); Lysophosphatidic acid:oleoyl-CoA acyltransferase 1 (LOA1, YPR139C, Q06508); Mitochondrial distribution and morphology protein 12 (MDM12, YOL009C, Q92328)

Metabolites
Coenzyme A; Glycerol 3-phosphate; Pyrophosphate; LPA(16:0/0:0); Cytidine triphosphate; Palmityl-CoA; Dihydroxyacetone phosphate; Cytidine monophosphate; NADPH; NADP; hexadec-2-enoyl-CoA; palmitoyl-CoA; hydron; water; phosphate; PA(16:0/16:1(9Z)); CL(14:1(11Z)/14:1(11Z)/16:1(9Z)/18:1(11Z)); 1-MLCL(0:0/16:0/16:0/16:0); 2-MLCL(16:0/16:0/16:0/0:0); CDP-DG(14:1(11Z)/14:1(11Z)); CDP-DG(16:1(9Z)/18:1(11Z)); PA(14:1(11Z)/14:1(11Z)); PGP(16:0/16:0); PG(16:0/16:0); Glycerone phosphate

Reactions of these enzymes among the pathway's metabolites
1. PA(14:1(11Z)/14:1(11Z)) + Hydrogen Ion + Cytidine triphosphate => Pyrophosphate + CDP-DG(14:1(11Z)/14:1(11Z)); enzyme: Phosphatidate cytidylyltransferase (CDS1), Phosphatidate cytidylyltransferase, mitochondrial (TAM41)
2. CDP-DG(14:1(11Z)/14:1(11Z)) + Glycerol 3-phosphate => PGP(16:0/16:0) + Hydrogen Ion + Cytidine monophosphate; enzyme: CDP-diacylglycerol--glycerol-3-phosphate 3-phosphatidyltransferase (PGS1)
3. PGP(16:0/16:0) + water => phosphate + PG(16:0/16:0); enzyme: Phosphatidylglycerophosphatase GEP4, mitochondrial (GEP4)
4. PG(16:0/16:0) + CDP-DG(16:1(9Z)/18:1(11Z)) => Cytidine monophosphate + Hydrogen Ion + CL(14:1(11Z)/14:1(11Z)/16:1(9Z)/18:1(11Z)); enzyme: Cardiolipin synthase (CRD1)
5. CL(14:1(11Z)/14:1(11Z)/16:1(9Z)/18:1(11Z)) => 1-MLCL(0:0/16:0/16:0/16:0); enzyme: Cld1p (N1P9W4)
6. 2-MLCL(16:0/16:0/16:0/0:0) => CL(14:1(11Z)/14:1(11Z)/16:1(9Z)/18:1(11Z)); enzyme: Taz1p (N1NWI7)